One subsystem of allOutput (diCenzo-GC/S_meliloti_pSymA_swapping), a genome-scale metabolic model of an organism or community that the file does not name: 25 reactions and 26 genes.
The model file names no subsystems; reactions are grouped by the subsystem or pathway that their identifiers have in BiGG, VMH, KEGG or MetaCyc, so a group may be only a fragment of its pathway.

reaction | equation | compartment | EC | gene rule | PMID
L-Alanine:3-oxopropanoate aminotransferase | L-Alanine + 3-Oxo-2-methylpropanoate <=> Pyruvate + 3-Aminoisobutanoate | cytosol | 2.6.1.18 | Annotated_BL225C.CDS.10195 or Annotated_BL225C.CDS.9362 | -
L-Alanine:3-oxopropanoate aminotransferase | L-Alanine + 3-Oxo-2-methylpropanoate <=> Pyruvate + L-3-Amino-isobutyrate | cytosol | 2.6.1.18 | Annotated_BL225C.CDS.10195 or Annotated_BL225C.CDS.9362 | -
2 Methyl 3 oxopropanoyl CoA CoA carbonylmutase | L-methylmalonyl-CoA <=> Succinyl-CoA | cytosol | 5.4.99.2 | Annotated_BL225C.CDS.13485 | -
Propanoyl-CoA:acetyl-CoA C-acyltransferase | Acetyl-CoA + Propionyl-CoA <=> CoA + 2-Methylacetoacetyl-CoA | cytosol | 2.3.1.16, 2.3.1.9 | Annotated_BL225C.CDS.8577 or Annotated_BL225C.CDS.7301 or Annotated_BL225C.CDS.7643 | -
(2S,3S)-3-hydroxy-2-methylbutanoyl-CoA:NAD+ oxidoreductase | NAD + 2-methyl-3-hydroxy-butyryl-CoA <=> NADH + H+ + 2-Methylacetoacetyl-CoA | cytosol | 1.1.1.178, 1.1.1.35 | (Annotated_BL225C.CDS.9206 or Annotated_BL225C.CDS.7300) and Annotated_BL225C.CDS.7300 | -
L-Leucine:2-oxoglutarate aminotransferase | 2-Oxoglutarate + L-Leucine <=> L-Glutamate + 4MOP | cytosol | 2.6.1.42, 2.6.1.6, 2.6.1.67 | Annotated_BL225C.CDS.636 or Annotated_BL225C.CDS.10462 | -
L-Valine:2-oxoglutarate aminotransferase | 2-Oxoglutarate + L-Valine <=> L-Glutamate + 3-Methyl-2-oxobutanoate | cytosol | 2.6.1.42, 2.6.1.6 | Annotated_BL225C.CDS.636 or Annotated_BL225C.CDS.10462 | -
L-Isoleucine:2-oxoglutarate aminotransferase | 2-Oxoglutarate + L-Isoleucine <=> L-Glutamate + 3MOP | cytosol | 2.6.1.42 | Annotated_BL225C.CDS.636 or Annotated_BL225C.CDS.10462 | -
rxn07434 | TPP + H+ + 3MOP => CO2 + 2-Methyl-1-hydroxybutyl-TPP | cytosol | 1.2.4.4 | Annotated_BL225C.CDS.9895 | -
rxn07435 | Lipoamide + 2-Methyl-1-hydroxybutyl-TPP <=> TPP + S-(2-Methylbutanoyl)-dihydrolipoamide-E | cytosol | 1.2.4.4 | Annotated_BL225C.CDS.9895 | -
rxn07430 | TPP + H+ + 3-Methyl-2-oxobutanoate => CO2 + 2-Methyl-1-hydroxypropyl-TPP | cytosol | 1.2.4.4 | Annotated_BL225C.CDS.9895 | -
rxn07431 | Lipoamide + 2-Methyl-1-hydroxypropyl-TPP <=> TPP + S-(2-Methylpropionyl)-dihydrolipoamide | cytosol | 1.2.4.4 | Annotated_BL225C.CDS.9895 | -
rxn07432 | TPP + H+ + 4MOP => CO2 + 3-Methyl-1-hydroxybutyl-TPP | cytosol | 1.2.4.4 | Annotated_BL225C.CDS.9895 | -
rxn07433 | Lipoamide + 3-Methyl-1-hydroxybutyl-TPP <=> TPP + S-(3-Methylbutanoyl)-dihydrolipoamide-E | cytosol | 1.2.4.4 | Annotated_BL225C.CDS.9895 | -
3-methylbutanoyl-CoA:enzyme N6-(dihydrolipoyl)lysine | Dihydrolipoamide + Isovaleryl-CoA <=> CoA + S-(3-Methylbutanoyl)-dihydrolipoamide-E | cytosol | 2.3.1.168 | Annotated_BL225C.CDS.9897 or Annotated_BL225C.CDS.13354 | -
2-methylpropanoyl-CoA:enzyme N6-(dihydrolipoyl)lysine | Dihydrolipoamide + Isobutyryl-CoA <=> CoA + S-(2-Methylpropionyl)-dihydrolipoamide | cytosol | 2.3.1.168 | Annotated_BL225C.CDS.9897 or Annotated_BL225C.CDS.13354 | -
(S)-2-methylbutanoyl-CoA:enzyme N6-(dihydrolipoyl)lysine | Dihydrolipoamide + 2-Methylbutyryl-CoA <=> CoA + S-(2-Methylbutanoyl)-dihydrolipoamide-E | cytosol | 2.3.1.168 | Annotated_BL225C.CDS.9897 or Annotated_BL225C.CDS.13354 | -
Propanoyl-CoA:carbon-dioxide ligase (ADP-forming) | ATP + H2CO3 + Propionyl-CoA => H+ + Phosphate + ADP + D-methylmalonyl-CoA | cytosol | 6.4.1.3 | Annotated_BL225C.CDS.13487 and Annotated_BL225C.CDS.13486 | -
2 Methyl 3 oxopropanoyl CoA 2 epimerase | L-methylmalonyl-CoA <=> D-methylmalonyl-CoA | cytosol | 5.1.99.1 | Annotated_BL225C.CDS.8048 | -
(S)-3-Hydroxy-3-methylglutaryl-CoA hydro-lyase | HMG-CoA <=> H2O + 3-Methylglutaconyl-CoA | cytosol | 4.2.1.18 | Annotated_BL225C.CDS.12683 | -
3-Methylcrotonoyl-CoA:carbon-dioxide ligase (ADP-forming) | ATP + H2CO3 + Dimethylacryloyl-CoA <=> H+ + Phosphate + ADP + 3-Methylglutaconyl-CoA | cytosol | 6.4.1.4 | Annotated_BL225C.CDS.12685 and Annotated_BL225C.CDS.12687 | -
3-Methylbutanoyl-CoA:(acceptor) 2,3-oxidoreductase | FAD + Isovaleryl-CoA => FADH2 + Dimethylacryloyl-CoA | cytosol | 1.3.8.4, 1.3.99.10, 1.3.99.3 | Annotated_BL225C.CDS.12688 | -
(2S,3S)-3-Hydroxy-2-methylbutanoyl-CoA hydro-liase | 2-methyl-3-hydroxy-butyryl-CoA <=> H2O + Tiglyl-CoA | cytosol | 4.2.1.17 | Annotated_BL225C.CDS.13490 or ((Annotated_BL225C.CDS.10955)) | -
(S)-3-Hydroxyisobutyryl-CoA hydro-lyase | H2O + Methacrylyl-CoA <=> (S)-3-Hydroxyisobutyryl-CoA | cytosol | 4.2.1.17 | (Annotated_BL225C.CDS.13395 or Annotated_BL225C.CDS.8012 or Annotated_BL225C.CDS.9238 or Annotated_BL225C.CDS.7633) or ((Annotated_BL225C.CDS.10955)) | -
(S)-3-Hydroxyisobutyryl-CoA hydrolase | H2O + (S)-3-Hydroxyisobutyryl-CoA => CoA + H+ + 3-Hydroxyisobutyrate | cytosol | 3.1.2.4 | Annotated_BL225C.CDS.13490 | -

Subsystem: Valine, leucine and isoleucine degradation